Lysine degradation in Pseudomonas sp. ATCC 13867
Subsystem of KBase model GCF_000349845.1, a genome-scale metabolic model of Pseudomonas sp. ATCC 13867. It holds 7 reactions and 13 genes.
The model file names no subsystems; reactions are grouped by the subsystem or pathway that their identifiers have in BiGG, VMH, KEGG or MetaCyc, so a group may be only a fragment of its pathway.

1. L-lysine carboxy-lyase (cadaverine-forming), EC 4.1.1.18
   L-Lysine + H+ → CO2 + Cadaverine  (cytosol)
   Genes: H681_RS10870

2. glutarate-semialdehyde:NAD+ oxidoreductase, EC 1.2.1.20
   H2O + NAD + 5-Oxopentanoate → NADH + 2 H+ + Glutarate  (cytosol)
   Genes: H681_RS01235

3. 6-Amino-2-oxohexanoate cyclation
   2-Oxo-6-aminocaproate → H2O + H+ + delta1-Piperideine-2-carboxylate  (cytosol)

4. L-Pipecolate:oxygen 1,6-oxidoreductase, EC 1.5.3.7
   O2 + L-Pipecolate → H2O2 + H+ + delta1-Piperideine-6-L-carboxylate  (cytosol)
   Genes: H681_RS22080

5. Butanoyl-CoA:(acceptor) 2,3-oxidoreductase, EC 1.3.1.44, 1.3.8.1
   NADH + H+ + Crotonyl-CoA → NAD + Butyryl-CoA  (cytosol)
   Genes: (H681_RS15245 and H681_RS18650) or (H681_RS11650 and H681_RS15535 and H681_RS25050 and H681_RS12335 and H681_RS05550)

6. L-Lysine:oxygen 2-oxidoreductase (decarboxylating), EC 1.13.12.2
   O2 + L-Lysine → H2O + CO2 + 5-Aminopentanamide  (cytosol)
   Genes: H681_RS11745

7. 5-Aminopentanamide amidohydrolase, EC 3.5.1.30
   H2O + 5-Aminopentanamide → NH3 + 5-Aminopentanoate  (cytosol)
   Genes: H681_RS11740 and H681_RS06990